One subsystem of EMBL GEMs Sutterella wadsworthensis HGA0223, a genome-scale metabolic model of Sutterella wadsworthensis HGA0223: 123 reactions and 49 genes.
The model file names no subsystems; reactions are grouped by the subsystem or pathway that their identifiers have in BiGG, VMH, KEGG or MetaCyc, so a group may be only a fragment of its pathway.

- 1,2-Diacyl-sn-glycerol (didodecanoyl, n-C12:0) [periplasm] => 1,2-Diacyl-sn-glycerol (didodecanoyl, n-C12:0) [cytosol]. 1,2 diacylglycerol transport via flipping (periplasm to cytoplasm, n-C12:0), no gene assigned.
- 1,2-Diacyl-sn-glycerol (ditetradecanoyl, n-C14:0) [periplasm] => 1,2-Diacyl-sn-glycerol (ditetradecanoyl, n-C14:0) [cytosol]. 1,2 diacylglycerol transport via flipping (periplasm to cytoplasm, n-C14:0), no gene assigned.
- 1,2-Diacyl-sn-glycerol (ditetradec-7-enoyl, n-C14:1) [periplasm] => 1,2-Diacyl-sn-glycerol (ditetradec-7-enoyl, n-C14:1) [cytosol]. 1,2 diacylglycerol transport via flipping (periplasm to cytoplasm, n-C14:1), no gene assigned.
- 1,2-Diacyl-sn-glycerol (dihexadecanoyl, n-C16:0) [periplasm] => 1,2-Diacyl-sn-glycerol (dihexadecanoyl, n-C16:0) [cytosol]. 1,2 diacylglycerol transport via flipping (periplasm to cytoplasm, n-C16:0), no gene assigned.
- 1,2-Diacyl-sn-glycerol (dihexadec-9-enoyl, n-C16:1) [periplasm] => 1,2-Diacyl-sn-glycerol (dihexadec-9-enoyl, n-C16:1) [cytosol]. 1,2 diacylglycerol transport via flipping (periplasm to cytoplasm, n-C16:1), no gene assigned.
- 1,2-Diacyl-sn-glycerol (dioctadecanoyl, n-C18:0) [periplasm] => 1,2-Diacyl-sn-glycerol (dioctadecanoyl, n-C18:0) [cytosol]. 1,2 diacylglycerol transport via flipping (periplasm to cytoplasm, n-C18:0), no gene assigned.
- 1,2-Diacyl-sn-glycerol (dioctadec-11-enoyl, n-C18:1) [periplasm] => 1,2-Diacyl-sn-glycerol (dioctadec-11-enoyl, n-C18:1) [cytosol]. 1,2 diacylglycerol transport via flipping (periplasm to cytoplasm, n-C18:1), no gene assigned.
- 2-octadecanoyl-sn-glycerol 3-phosphate [periplasm] => 2-octadecanoyl-sn-glycerol 3-phosphate [cytosol]. 2-Acyl-sn-glycero-3-phosphatidate (n-C18:0) transporter via facilitated diffusion (periplasm), encoded by WP_038024863.1.
- 2-octadec-11-enoyl-sn-glycerol 3-phosphate [periplasm] => 2-octadec-11-enoyl-sn-glycerol 3-phosphate [cytosol]. 2-Acyl-sn-glycero-3-phosphatidate (n-C18:1) transporter via facilitated diffusion (periplasm), encoded by WP_038024863.1.
- 2-Acyl-sn-glycero-3-phosphoethanolamine (n-C12:0) [periplasm] => 2-Acyl-sn-glycero-3-phosphoethanolamine (n-C12:0) [cytosol]. 2-Acyl-sn-glycero-3-phosphoethanolamine (n-C12:0) transporter via facilitated diffusion (periplasm), encoded by WP_038024863.1.
- 2-Acyl-sn-glycero-3-phosphoethanolamine (n-C14:0) [periplasm] => 2-Acyl-sn-glycero-3-phosphoethanolamine (n-C14:0) [cytosol]. 2-Acyl-sn-glycero-3-phosphoethanolamine (n-C14:0) transporter via facilitated diffusion (periplasm), encoded by WP_038024863.1.
- 2-Acyl-sn-glycero-3-phosphoethanolamine (n-C14:1) [periplasm] => 2-Acyl-sn-glycero-3-phosphoethanolamine (n-C14:1) [cytosol]. 2-Acyl-sn-glycero-3-phosphoethanolamine (n-C14:1) transporter via facilitated diffusion (periplasm), encoded by WP_038024863.1.
- 2-Acyl-sn-glycero-3-phosphoethanolamine (n-C16:0) [periplasm] => 2-Acyl-sn-glycero-3-phosphoethanolamine (n-C16:0) [cytosol]. 2-Acyl-sn-glycero-3-phosphoethanolamine (n-C16:0) transporter via facilitated diffusion (periplasm), encoded by WP_038024863.1.
- 2-Acyl-sn-glycero-3-phosphoethanolamine (n-C18:0) [periplasm] => 2-Acyl-sn-glycero-3-phosphoethanolamine (n-C18:0) [cytosol]. 2-Acyl-sn-glycero-3-phosphoethanolamine (n-C18:0) transporter via facilitated diffusion (periplasm), encoded by WP_038024863.1.
- 2-Acyl-sn-glycero-3-phosphoethanolamine (n-C18:1) [periplasm] => 2-Acyl-sn-glycero-3-phosphoethanolamine (n-C18:1) [cytosol]. 2-Acyl-sn-glycero-3-phosphoethanolamine (n-C18:1) transporter via facilitated diffusion (periplasm), encoded by WP_038024863.1.
- 2-Acyl-sn-glycero-3-phosphoglycerol (n-C12:0) [periplasm] => 2-Acyl-sn-glycero-3-phosphoglycerol (n-C12:0) [cytosol]. 2-Acyl-sn-glycero-3-phosphoglycerol (n-C12:0) transporter via facilitated diffusion (periplasm), encoded by WP_038024863.1.
- 2-Acyl-sn-glycero-3-phosphoglycerol (n-C14:0) [periplasm] => 2-Acyl-sn-glycero-3-phosphoglycerol (n-C14:0) [cytosol]. 2-Acyl-sn-glycero-3-phosphoglycerol (n-C14:0) transporter via facilitated diffusion (periplasm), encoded by WP_038024863.1.
- 2-Acyl-sn-glycero-3-phosphoglycerol (n-C14:1) [periplasm] => 2-Acyl-sn-glycero-3-phosphoglycerol (n-C14:1) [cytosol]. 2-Acyl-sn-glycero-3-phosphoglycerol (n-C14:1) transporter via facilitated diffusion (periplasm), encoded by WP_038024863.1.
- 2-Acyl-sn-glycero-3-phosphoglycerol (n-C16:0) [periplasm] => 2-Acyl-sn-glycero-3-phosphoglycerol (n-C16:0) [cytosol]. 2-Acyl-sn-glycero-3-phosphoglycerol (n-C16:0) transporter via facilitated diffusion (periplasm), encoded by WP_038024863.1.
- 2-Acyl-sn-glycero-3-phosphoglycerol (n-C16:1) [periplasm] => 2-Acyl-sn-glycero-3-phosphoglycerol (n-C16:1) [cytosol]. 2-Acyl-sn-glycero-3-phosphoglycerol (n-C16:1) transporter via facilitated diffusion (periplasm), encoded by WP_038024863.1.
- 2-Acyl-sn-glycero-3-phosphoglycerol (n-C18:0) [periplasm] => 2-Acyl-sn-glycero-3-phosphoglycerol (n-C18:0) [cytosol]. 2-Acyl-sn-glycero-3-phosphoglycerol (n-C18:0) transporter via facilitated diffusion (periplasm), encoded by WP_038024863.1.
- 2-Acyl-sn-glycero-3-phosphoglycerol (n-C18:1) [periplasm] => 2-Acyl-sn-glycero-3-phosphoglycerol (n-C18:1) [cytosol]. 2-Acyl-sn-glycero-3-phosphoglycerol (n-C18:1) transporter via facilitated diffusion (periplasm), encoded by WP_038024863.1.
- H+ [periplasm] + 4-Hydroxyphenylacetate [periplasm] => H+ [cytosol] + 4-Hydroxyphenylacetate [cytosol]. 4 hydroxyphenylacetate transport in via proton symport periplasm, encoded by WP_016473868.1.
- Acetate [periplasm] + H+ [periplasm] <=> Acetate [cytosol] + H+ [cytosol]. Acetate reversible transport via proton symport (periplasm), encoded by WP_016474120.1.
- ATP [cytosol] + H2O [cytosol] + D-Alanyl-D-alanine [periplasm] => ADP [cytosol] + D-Alanyl-D-alanine [cytosol] + H+ [cytosol] + Phosphate [cytosol]. D-alanyl-D-alanine (DalaDala) transport via ABC system (periplasm), no gene assigned.
- Allantoin [periplasm] + H+ [periplasm] <=> Allantoin [cytosol] + H+ [cytosol]. Allantoin transport in via proton symport (periplasm), encoded by I6J16_RS12065.
- L-Arabinose [cytosol] + H+ [periplasm] => H+ [cytosol] + L-Arabinose [periplasm]. L-arabinose transport via proton antiport (periplasm), encoded by I6J16_RS02440.
- L-Asparagine [periplasm] + H+ [periplasm] <=> L-Asparagine [cytosol] + H+ [cytosol]. L-asparagine reversible transport via proton symport (periplasm), no gene assigned.
- ATP [cytosol] + H2O [cytosol] + L-Aspartate [periplasm] => ADP [cytosol] + L-Aspartate [cytosol] + H+ [cytosol] + Phosphate [cytosol]. L-aspartate transport via ABC system (periplasm) (EC 3.6.3.21), encoded by WP_005429418.1 and I6J16_RS11200 and I6J16_RS11205 and WP_005429421.1.
- L-Aspartate [periplasm] + 2 H+ [periplasm] => L-Aspartate [cytosol] + 2 H+ [cytosol]. Aspartate transport via proton symport (2 H) (periplasm), encoded by WP_016474120.1.
- L-Aspartate [periplasm] + 3 H+ [periplasm] => L-Aspartate [cytosol] + 3 H+ [cytosol]. L-asparate transport via proton symport (3 H) (periplasm), encoded by I6J16_RS11780 or WP_016474296.1 or WP_016474971.1.
- L-Aspartate [periplasm] + H+ [periplasm] => L-Aspartate [cytosol] + H+ [cytosol]. L-aspartate transport in via proton symport (periplasm), encoded by WP_016473942.1.
- H+ [periplasm] + Benzoate [periplasm] => H+ [cytosol] + Benzoate [cytosol]. Benzoate transport in via proton symport (periplasm), encoded by WP_016474120.1.
- Choline [periplasm] + H+ [periplasm] => Choline [cytosol] + H+ [cytosol]. Choline transport via proton symport (periplasm), encoded by I6J16_RS03095 or WP_016474621.1.
- CO2 [periplasm] <=> CO2 [cytosol]. CO2 transporter via diffusion (periplasm), spontaneous (no gene).
- ATP [cytosol] + H2O [cytosol] + L-Cysteine [periplasm] => ADP [cytosol] + L-Cysteine [cytosol] + H+ [cytosol] + Phosphate [cytosol]. L-cysteine uptake via ABC system (periplasm) (EC 3.6.3.21), encoded by I6J16_RS04935 and I6J16_RS04630 and WP_038024944.1.
- D-Alanine [periplasm] + H+ [periplasm] => D-Alanine [cytosol] + H+ [cytosol]. D-alanine transport in via proton symport (periplasm), no gene assigned.
- Ethanol [periplasm] <=> Ethanol [cytosol]. Ethanol reversible transport via diffusion (periplasm), spontaneous (no gene).
- GTP [cytosol] + H2O [cytosol] + Fe2+ [periplasm] => Fe2+ [cytosol] + GDP [cytosol] + H+ [cytosol] + Phosphate [cytosol]. Iron (II) transport via ABC system (GTP) (periplasm), encoded by WP_005430944.1.
- GTP [cytosol] + H2O [cytosol] + Fe3+ [periplasm] => Fe3+ [cytosol] + GDP [cytosol] + H+ [cytosol] + Phosphate [cytosol]. Iron (III) transport via ABC system (GTP) (periplasm), encoded by WP_005430944.1.
- Fumarate [periplasm] + 2 H+ [periplasm] => Fumarate [cytosol] + 2 H+ [cytosol]. Fumarate transport via proton symport (2 H) (periplasm), encoded by WP_016474120.1.
- Succinate [cytosol] + Fumarate [periplasm] <=> Fumarate [cytosol] + Succinate [periplasm]. Succinate:fumarate antiporter (periplasm), encoded by I6J16_RS11780 or WP_016474296.1 or WP_016474347.1 or WP_016474971.1.
- 2 H+ [periplasm] + Succinate [periplasm] => 2 H+ [cytosol] + Succinate [cytosol]. Succinate transport via proton symport (2 H) (periplasm), encoded by WP_016474120.1.
- 3 H+ [periplasm] + Succinate [periplasm] => 3 H+ [cytosol] + Succinate [cytosol]. Succintate transport via proton symport (3 H) (periplasm), encoded by I6J16_RS11780 or WP_016474296.1 or WP_016474971.1.
- Fumarate [periplasm] + 3 H+ [periplasm] => Fumarate [cytosol] + 3 H+ [cytosol]. Fumarate transport via proton symport (3 H) (periplasm), encoded by I6J16_RS11780 or WP_016474296.1 or WP_016474347.1 or WP_016474971.1.
- D-Galacturonate [periplasm] + H+ [periplasm] <=> D-Galacturonate [cytosol] + H+ [cytosol]. D-galacturonate transport via proton symport, reversible (periplasm), no gene assigned.
- ATP [cytosol] + H2O [cytosol] + L-Glutamine [periplasm] => ADP [cytosol] + L-Glutamine [cytosol] + H+ [cytosol] + Phosphate [cytosol]. L-glutamine transport via ABC system (periplasm) (EC 3.6.3.21), encoded by (WP_005430392.1 and I6J16_RS01115 and I6J16_RS04630) or (I6J16_RS01115 and I6J16_RS04655 and I6J16_RS04630).
- ATP [cytosol] + H2O [cytosol] + L-Glutamate [periplasm] => ADP [cytosol] + L-Glutamate [cytosol] + H+ [cytosol] + Phosphate [cytosol]. L-glutamate transport via ABC system (periplasm) (EC 3.6.3.21), encoded by WP_005429418.1 and I6J16_RS11200 and I6J16_RS11205 and WP_005429421.1.
- L-Glutamate [periplasm] + H+ [periplasm] <=> L-Glutamate [cytosol] + H+ [cytosol]. L-glutamate transport via proton symport, reversible (periplasm), encoded by WP_016473942.1.
- Glycerol [cytosol] <=> Glycerol [periplasm]. Glycerol transport via channel (periplasm), spontaneous (no gene).
- H2O [periplasm] <=> H2O [cytosol]. H2O transport via diffusion (periplasm), spontaneous (no gene).
- H2 [periplasm] <=> H2 [cytosol]. Hydrogen transport diffusion (periplasm), spontaneous (no gene).
- H+ [periplasm] + Hexanoate (n-C6:0) [periplasm] <=> H+ [cytosol] + Hexanoate (n-C6:0) [cytosol]. Hexanoate transport via proton symport, reversible (periplasm), no gene assigned.
- ATP [cytosol] + H2O [cytosol] + Isethionic acid [periplasm] => ADP [cytosol] + H+ [cytosol] + Isethionic acid [cytosol] + Phosphate [cytosol]. Isethionate transport via ABC system (periplasm), encoded by WP_016474955.1 and WP_016474958.1.
- ATP [cytosol] + H2O [cytosol] + KDO(2)-lipid IV(A) [cytosol] => ADP [cytosol] + H+ [cytosol] + Phosphate [cytosol] + KDO(2)-lipid IV(A) [periplasm]. KDO(2)-lipid IV A transport via ABC system (periplasm), encoded by WP_016473634.1.
- L-alanine-L-glutamate [periplasm] + H+ [periplasm] => L-alanine-L-glutamate [cytosol] + H+ [cytosol]. L-alanyl-L-glutamate transport in via proton symport (periplasm), no gene assigned.
- 2 H+ [periplasm] + D-Malate [periplasm] => 2 H+ [cytosol] + D-Malate [cytosol]. D-Malate transport via proton symport (2 H) (periplasm), encoded by WP_016474120.1.
- 2 H+ [periplasm] + L-Malate [periplasm] => 2 H+ [cytosol] + L-Malate [cytosol]. Malate transport via proton symport (2 H) (periplasm), encoded by WP_016474120.1.
- 3 H+ [periplasm] + L-Malate [periplasm] => 3 H+ [cytosol] + L-Malate [cytosol]. Malate transport via proton symport (3 H) (periplasm), encoded by I6J16_RS11780 or WP_016474296.1 or WP_016474971.1.
- Methanol [periplasm] <=> Methanol [cytosol]. Methanol reversible transport via diffusion (periplasm), spontaneous (no gene).
- H+ [periplasm] + S-Methyl-L-methionine [periplasm] => H+ [cytosol] + S-Methyl-L-methionine [cytosol]. S-methylmethionine permease (periplasm), no gene assigned.
- H+ [periplasm] + Nitrate [periplasm] => H+ [cytosol] + Nitrate [cytosol]. Nitrate transport in via proton symport (periplasm), no gene assigned.
- 2 H+ [periplasm] + Oxaloacetate [periplasm] => 2 H+ [cytosol] + Oxaloacetate [cytosol]. Oxaloacetate transport via proton symport 2 H  periplasm, encoded by WP_016474120.1.
- 2 H+ [periplasm] + Orotate [periplasm] => 2 H+ [cytosol] + Orotate [cytosol]. Orotate transport via proton symport (2 H) (periplasm), encoded by WP_016474120.1.
- ATP [cytosol] + H2O [cytosol] + 1,2-didodecanoyl-sn-glycerol 3-phosphate [cytosol] => ADP [cytosol] + H+ [cytosol] + Phosphate [cytosol] + 1,2-didodecanoyl-sn-glycerol 3-phosphate [periplasm]. Phosphatidate transport via ABC system (n-C12:0, periplasm), encoded by WP_016473634.1.
- ATP [cytosol] + H2O [cytosol] + 1,2-ditetradecanoyl-sn-glycerol 3-phosphate [cytosol] => ADP [cytosol] + H+ [cytosol] + Phosphate [cytosol] + 1,2-ditetradecanoyl-sn-glycerol 3-phosphate [periplasm]. Phosphatidate transport via ABC system (n-C14:0, periplasm), encoded by WP_016473634.1.
- ATP [cytosol] + H2O [cytosol] + 1,2-ditetradec-7-enoyl-sn-glycerol 3-phosphate [cytosol] => ADP [cytosol] + H+ [cytosol] + Phosphate [cytosol] + 1,2-ditetradec-7-enoyl-sn-glycerol 3-phosphate [periplasm]. Phosphatidate transport via ABC system (n-C14:1, periplasm), encoded by WP_016473634.1.
- ATP [cytosol] + H2O [cytosol] + 1,2-dihexadecanoyl-sn-glycerol 3-phosphate [cytosol] => ADP [cytosol] + H+ [cytosol] + Phosphate [cytosol] + 1,2-dihexadecanoyl-sn-glycerol 3-phosphate [periplasm]. Phosphatidate transport via ABC system (n-C16:0, periplasm), encoded by WP_016473634.1.
- ATP [cytosol] + H2O [cytosol] + 1,2-dihexadec-9-enoyl-sn-glycerol 3-phosphate [cytosol] => ADP [cytosol] + H+ [cytosol] + Phosphate [cytosol] + 1,2-dihexadec-9-enoyl-sn-glycerol 3-phosphate [periplasm]. Phosphatidate transport via ABC system (n-C16:1, periplasm), encoded by WP_016473634.1.
- ATP [cytosol] + H2O [cytosol] + 1,2-dioctadecanoyl-sn-glycerol 3-phosphate [cytosol] => ADP [cytosol] + H+ [cytosol] + Phosphate [cytosol] + 1,2-dioctadecanoyl-sn-glycerol 3-phosphate [periplasm]. Phosphatidate transport via ABC system (n-C18:0, periplasm), encoded by WP_016473634.1.
- ATP [cytosol] + H2O [cytosol] + 1,2-dioctadec-11-enoyl-sn-glycerol 3-phosphate [cytosol] => ADP [cytosol] + H+ [cytosol] + Phosphate [cytosol] + 1,2-dioctadec-11-enoyl-sn-glycerol 3-phosphate [periplasm]. Phosphatidate transport via ABC system (n-C18:1, periplasm), encoded by WP_016473634.1.
- ATP [cytosol] + H2O [cytosol] + Phosphatidylethanolamine (didodecanoyl, n-C12:0) [cytosol] => ADP [cytosol] + H+ [cytosol] + Phosphate [cytosol] + Phosphatidylethanolamine (didodecanoyl, n-C12:0) [periplasm]. Phosphatidylethanolamine transport via ABC system (n-C12:0, periplasm), encoded by WP_016473634.1.
- ATP [cytosol] + H2O [cytosol] + Phosphatidylethanolamine (ditetradecanoyl, n-C14:0) [cytosol] => ADP [cytosol] + H+ [cytosol] + Phosphate [cytosol] + Phosphatidylethanolamine (ditetradecanoyl, n-C14:0) [periplasm]. Phosphatidylethanolamine transport via ABC system (n-C14:0, periplasm), encoded by WP_016473634.1.
- ATP [cytosol] + H2O [cytosol] + Phosphatidylethanolamine (ditetradec-7-enoyl, n-C14:1) [cytosol] => ADP [cytosol] + H+ [cytosol] + Phosphate [cytosol] + Phosphatidylethanolamine (ditetradec-7-enoyl, n-C14:1) [periplasm]. Phosphatidylethanolamine transport via ABC system (n-C14:1, periplasm), encoded by WP_016473634.1.
- ATP [cytosol] + H2O [cytosol] + Phosphatidylethanolamine (dihexadecanoyl, n-C16:0) [cytosol] => ADP [cytosol] + H+ [cytosol] + Phosphate [cytosol] + Phosphatidylethanolamine (dihexadecanoyl, n-C16:0) [periplasm]. Phosphatidylethanolamine transport via ABC system (n-C16:0, periplasm), encoded by WP_016473634.1.
- ATP [cytosol] + H2O [cytosol] + Phosphatidylethanolamine (dihexadec-9enoyl, n-C16:1) [cytosol] => ADP [cytosol] + H+ [cytosol] + Phosphate [cytosol] + Phosphatidylethanolamine (dihexadec-9enoyl, n-C16:1) [periplasm]. Phosphatidylethanolamine transport via ABC system (n-C16:1, periplasm), encoded by WP_016473634.1.
- ATP [cytosol] + H2O [cytosol] + Phosphatidylethanolamine (dioctadecanoyl, n-C18:0) [cytosol] => ADP [cytosol] + H+ [cytosol] + Phosphate [cytosol] + Phosphatidylethanolamine (dioctadecanoyl, n-C18:0) [periplasm]. Phosphatidylethanolamine transport via ABC system (n-C18:0, periplasm), encoded by WP_016473634.1.
- ATP [cytosol] + H2O [cytosol] + Phosphatidylethanolamine (dioctadec-11-enoyl, n-C18:1) [cytosol] => ADP [cytosol] + H+ [cytosol] + Phosphate [cytosol] + Phosphatidylethanolamine (dioctadec-11-enoyl, n-C18:1) [periplasm]. Phosphatidylethanolamine transport via ABC system (n-C18:1, periplasm), encoded by WP_016473634.1.
- ATP [cytosol] + H2O [cytosol] + Phosphatidylglycerol (didodecanoyl, n-C12:0) [cytosol] => ADP [cytosol] + H+ [cytosol] + Phosphate [cytosol] + Phosphatidylglycerol (didodecanoyl, n-C12:0) [periplasm]. Phosphatidylglycerol transport via ABC system (n-C12:0, periplasm), encoded by WP_016473634.1.
- ATP [cytosol] + H2O [cytosol] + Phosphatidylglycerol (ditetradecanoyl, n-C14:0) [cytosol] => ADP [cytosol] + H+ [cytosol] + Phosphate [cytosol] + Phosphatidylglycerol (ditetradecanoyl, n-C14:0) [periplasm]. Phosphatidylglycerol transport via ABC system (n-C14:0, periplasm), encoded by WP_016473634.1.
- ATP [cytosol] + H2O [cytosol] + Phosphatidylglycerol (ditetradec-7-enoyl, n-C14:1) [cytosol] => ADP [cytosol] + H+ [cytosol] + Phosphate [cytosol] + Phosphatidylglycerol (ditetradec-7-enoyl, n-C14:1) [periplasm]. Phosphatidylglycerol transport via ABC system (n-C14:1, periplasm), encoded by WP_016473634.1.
- ATP [cytosol] + H2O [cytosol] + Phosphatidylglycerol (dihexadecanoyl, n-C16:0) [cytosol] => ADP [cytosol] + H+ [cytosol] + Phosphate [cytosol] + Phosphatidylglycerol (dihexadecanoyl, n-C16:0) [periplasm]. Phosphatidylglycerol transport via ABC system (n-C16:0, periplasm), encoded by WP_016473634.1.
- ATP [cytosol] + H2O [cytosol] + Phosphatidylglycerol (dihexadec-9-enoyl, n-C16:1) [cytosol] => ADP [cytosol] + H+ [cytosol] + Phosphate [cytosol] + Phosphatidylglycerol (dihexadec-9-enoyl, n-C16:1) [periplasm]. Phosphatidylglycerol transport via ABC system (n-C16:1, periplasm), encoded by WP_016473634.1.
- ATP [cytosol] + H2O [cytosol] + Phosphatidylglycerol (dioctadecanoyl, n-C18:0) [cytosol] => ADP [cytosol] + H+ [cytosol] + Phosphate [cytosol] + Phosphatidylglycerol (dioctadecanoyl, n-C18:0) [periplasm]. Phosphatidylglycerol transport via ABC system (n-C18:0, periplasm), encoded by WP_016473634.1.
- ATP [cytosol] + H2O [cytosol] + Phosphatidylglycerol (dioctadec-11-enoyl, n-C18:1) [cytosol] => ADP [cytosol] + H+ [cytosol] + Phosphate [cytosol] + Phosphatidylglycerol (dioctadec-11-enoyl, n-C18:1) [periplasm]. Phosphatidylglycerol transport via ABC system (n-C18:1, periplasm), encoded by WP_016473634.1.
- ATP [cytosol] + H2O [cytosol] + Phosphatidylglycerophosphate (didodecanoyl, n-C12:0) [cytosol] => ADP [cytosol] + H+ [cytosol] + Phosphate [cytosol] + Phosphatidylglycerophosphate (didodecanoyl, n-C12:0) [periplasm]. Phosphatidylglycerophosphate transport via ABC system (n-C12:0, periplasm), encoded by WP_016473634.1.
- ATP [cytosol] + H2O [cytosol] + Phosphatidylglycerophosphate (ditetradecanoyl, n-C14:0) [cytosol] => ADP [cytosol] + H+ [cytosol] + Phosphate [cytosol] + Phosphatidylglycerophosphate (ditetradecanoyl, n-C14:0) [periplasm]. Phosphatidylglycerophosphate transport via ABC system (n-C14:0, periplasm), encoded by WP_016473634.1.
- ATP [cytosol] + H2O [cytosol] + Phosphatidylglycerophosphate (ditetradec-7-enoyl, n-C14:1) [cytosol] => ADP [cytosol] + H+ [cytosol] + Phosphate [cytosol] + Phosphatidylglycerophosphate (ditetradec-7-enoyl, n-C14:1) [periplasm]. Phosphatidylglycerophosphate transport via ABC system (n-C14:1, periplasm), encoded by WP_016473634.1.
- ATP [cytosol] + H2O [cytosol] + Phosphatidylglycerophosphate (dihexadecanoyl, n-C16:0) [cytosol] => ADP [cytosol] + H+ [cytosol] + Phosphate [cytosol] + Phosphatidylglycerophosphate (dihexadecanoyl, n-C16:0) [periplasm]. Phosphatidylglycerophosphate transport via ABC system (n-C16:0, periplasm), encoded by WP_016473634.1.
- ATP [cytosol] + H2O [cytosol] + Phosphatidylglycerophosphate (dihexadec-9-enoyl, n-C16:1) [cytosol] => ADP [cytosol] + H+ [cytosol] + Phosphate [cytosol] + Phosphatidylglycerophosphate (dihexadec-9-enoyl, n-C16:1) [periplasm]. Phosphatidylglycerophosphate transport via ABC system (n-C16:1, periplasm), encoded by WP_016473634.1.
- ATP [cytosol] + H2O [cytosol] + Phosphatidylglycerophosphate (dioctadecanoyl, n-C18:0) [cytosol] => ADP [cytosol] + H+ [cytosol] + Phosphate [cytosol] + Phosphatidylglycerophosphate (dioctadecanoyl, n-C18:0) [periplasm]. Phosphatidylglycerophosphate transport via ABC system (n-C18:0, periplasm), encoded by WP_016473634.1.
- ATP [cytosol] + H2O [cytosol] + Phosphatidylglycerophosphate (dioctadec-11-enoyl, n-C18:1) [cytosol] => ADP [cytosol] + H+ [cytosol] + Phosphate [cytosol] + Phosphatidylglycerophosphate (dioctadec-11-enoyl, n-C18:1) [periplasm]. Phosphatidylglycerophosphate transport via ABC system (n-C18:1, periplasm), encoded by WP_016473634.1.
- ATP [cytosol] + H2O [cytosol] + Protoheme [cytosol] => ADP [cytosol] + H+ [cytosol] + Phosphate [cytosol] + Protoheme [periplasm]. Protoheme transport via ABC system (periplasm) (EC 3.6.3.41), encoded by yajC and tgt and WP_016473606.1.
- H+ [periplasm] + L-Phenylalanine [periplasm] <=> H+ [cytosol] + L-Phenylalanine [cytosol]. L-phenylalanine reversible transport via proton symport (periplasm), encoded by WP_016474147.1.
- 3 Sodium [periplasm] + Phosphate [periplasm] => 3 Sodium [cytosol] + Phosphate [cytosol]. Phosphate transport in via three Na+ symporter (periplasm), encoded by WP_038024903.1.
- Sodium [periplasm] + (R)-Pantothenate [periplasm] => Sodium [cytosol] + (R)-Pantothenate [cytosol]. Pantothenate sodium symporter (periplasm), encoded by WP_016473791.1.
- Sodium [periplasm] + Propionate (n-C3:0) [periplasm] => Sodium [cytosol] + Propionate (n-C3:0) [cytosol]. Na+/Propionate symporter (periplasm), encoded by WP_016474980.1.
- ATP [cytosol] + H2O [cytosol] + L-Prolinylglycine [periplasm] => ADP [cytosol] + H+ [cytosol] + Phosphate [cytosol] + L-Prolinylglycine [cytosol]. L-Prolinylglycine (Pro-Gly) transport via ABC system (periplasm), no gene assigned.
- H+ [periplasm] + L-Proline [periplasm] <=> H+ [cytosol] + L-Proline [cytosol]. L-proline reversible transport via proton symport (periplasm), no gene assigned.
- Sodium [periplasm] + L-Proline [periplasm] => Sodium [cytosol] + L-Proline [cytosol]. Na+/Proline-L symporter (periplasm), encoded by WP_016474980.1.
- ATP [cytosol] + H2O [cytosol] + Putrescine [periplasm] => ADP [cytosol] + H+ [cytosol] + Phosphate [cytosol] + Putrescine [cytosol]. Putrescine transport via ABC system (periplasm) (EC 3.6.3.31), encoded by WP_016474562.1.
- Ornithine [cytosol] + Putrescine [periplasm] <=> Putrescine [cytosol] + Ornithine [periplasm]. Putrescine/ornithine antiporter (periplasm), encoded by WP_016474891.1.
- H+ [periplasm] + Putrescine [periplasm] => H+ [cytosol] + Putrescine [cytosol]. Putrescine transport in via proton symport, encoded by WP_016474891.1.
- Sodium [periplasm] + L-Serine [periplasm] => Sodium [cytosol] + L-Serine [cytosol]. L-serine via sodium symport (periplasm), encoded by sstT.
- D-tartrate [periplasm] <=> D-tartrate [cytosol]. D Tartrate facilitated transport periplasm, no gene assigned.
- 3 H+ [periplasm] + D-tartrate [periplasm] => 3 H+ [cytosol] + D-tartrate [cytosol]. D-tartrate transport via proton symport (3 H) (periplasm), encoded by I6J16_RS11780.
- H+ [periplasm] + L-Tryptophan [periplasm] <=> H+ [cytosol] + L-Tryptophan [cytosol]. L-tryptophan reversible transport via proton symport (periplasm), encoded by WP_016474147.1.
- H+ [periplasm] + L-Tyrosine [periplasm] <=> H+ [cytosol] + L-Tyrosine [cytosol]. L-tyrosine reversible transport via proton symport (periplasm), encoded by WP_016474147.1.
- H+ [periplasm] + Uracil [periplasm] => H+ [cytosol] + Uracil [cytosol]. Uracil transport in via proton symport (periplasm), encoded by I6J16_RS10790.
- 1,5-Diaminopentane [cytosol] + H+ [periplasm] + L-Lysine [periplasm] => H+ [cytosol] + L-Lysine [cytosol] + 1,5-Diaminopentane [periplasm]. Lysine/Cadaverine antiporter (periplasm), encoded by WP_016474886.1.
- L-Lysine [cytosol] + H+ [periplasm] => H+ [cytosol] + L-Lysine [periplasm]. L-lysine transport out via proton antiport (cytoplasm to periplasm), encoded by I6J16_RS06430.
- H+ [periplasm] + D Arabinose [periplasm] => H+ [cytosol] + D Arabinose [cytosol]. D-arabinose transport via proton symport (periplasm), encoded by WP_016473650.1.
- H+ [periplasm] + D Arabinose [cytosol] => H+ [cytosol] + D Arabinose [periplasm]. D-arabinose transport via proton antiport (periplasm), encoded by I6J16_RS02440.
- ATP [cytosol] + Reduced glutathione [cytosol] + H2O [cytosol] => ADP [cytosol] + H+ [cytosol] + Phosphate [cytosol] + Reduced glutathione [periplasm]. Glutathione export via ABC system (cytoplasm to periplasm), no gene assigned.
- ATP [cytosol] + H2O [cytosol] + Reduced glutathione [periplasm] => ADP [cytosol] + Reduced glutathione [cytosol] + H+ [cytosol] + Phosphate [cytosol]. Reduced glutathione via ABC system (periplasm), encoded by gsiD and WP_016474650.1 and WP_016474875.1 and WP_038024977.1.
- H+ [cytosol] + Indole [cytosol] => H+ [periplasm] + Indole [periplasm]. Indole transport via proton symport, irreversible (periplasm), encoded by WP_016475329.1 or (WP_016474357.1 and WP_016475330.1) or (WP_016475137.1 and WP_016475330.1).
- H+ [periplasm] + Indole [periplasm] <=> H+ [cytosol] + Indole [cytosol]. Indole transport via proton symport, reversible (periplasm), no gene assigned.
- Lactose [cytosol] + H+ [periplasm] => H+ [cytosol] + Lactose [periplasm]. Lactose transport via proton aniport (periplasm), encoded by I6J16_RS02440.
- H+ [periplasm] + Lactose [periplasm] <=> H+ [cytosol] + Lactose [cytosol]. Lactose transport via proton symport (periplasm), no gene assigned.
- H+ [periplasm] + Melibiose [periplasm] => H+ [cytosol] + Melibiose [cytosol]. Melibiose transport in via symport (periplasm), no gene assigned.
- Melibiose [cytosol] + H+ [periplasm] => H+ [cytosol] + Melibiose [periplasm]. Melibiose transport in via antiport (periplasm), encoded by I6J16_RS02440.
- L-Threonine [cytosol] + H+ [periplasm] => H+ [cytosol] + L-Threonine [periplasm]. L-threonine efflux transport via proton antiport (periplasm), encoded by leuE.
- Sodium [periplasm] + L-Threonine [periplasm] => Sodium [cytosol] + L-Threonine [cytosol]. L-threonine  via sodium symport (periplasm), encoded by sstT.

Genes: WP_038024863.1, WP_016473868.1, WP_016474120.1, I6J16_RS12065, I6J16_RS02440, WP_005429418.1, I6J16_RS11200, I6J16_RS11205, WP_005429421.1, I6J16_RS11780, WP_016474296.1, WP_016474971.1, WP_016473942.1, WP_016474886.1, I6J16_RS03095, WP_016474621.1, I6J16_RS04935, I6J16_RS04630, WP_038024944.1, WP_016473650.1, WP_005430944.1, WP_016474347.1, WP_005430392.1, I6J16_RS01115, I6J16_RS04655, gsiD, WP_016474650.1, WP_016474875.1, WP_038024977.1, WP_016475329.1, WP_016474357.1, WP_016475330.1, WP_016475137.1, WP_016474955.1, WP_016474958.1, WP_016473634.1, I6J16_RS06430, yajC, tgt, WP_016473606.1, WP_016474147.1, WP_038024903.1, WP_016473791.1, WP_016474980.1, WP_016474562.1, WP_016474891.1, sstT, leuE, I6J16_RS10790

Subsystem: Transport, Inner Membrane